Transport in Komagataella phaffii GS115 (part 5 of 31)
Subsystem of modelPP_PHO (edkerk/pcSecYeastSpecies), a genome-scale metabolic model of Komagataella phaffii GS115. It holds 6212 reactions and 186 genes.
The model file names no subsystems; reactions are grouped by the subsystem or pathway that their identifiers have in BiGG, VMH, KEGG or MetaCyc, so a group may be only a fragment of its pathway.

- PAS_chr4_0213_folding [mitochondrion] -> RPIx_no_2_rvs_complex [cytoplasm]. RPIx_no_2_rvs_complex_formation, no gene assigned.
- PAS_FragB_0009_peptide [cytoplasm] -> PAS_FragB_0009_peptide [mitochondrion]. Importing PAS_FragB_0009 into m, no gene assigned.
- PAS_FragB_0009_subunit [mitochondrion] -> PAS_FragB_0009_subunit [cytoplasm]. export PAS_FragB_0009 subunit from m, no gene assigned.
- PAS_FragB_0019_peptide [cytoplasm] -> PAS_FragB_0019_peptide [nucleus]. Importing PAS_FragB_0019 into n, no gene assigned.
- PAS_FragB_0019_subunit [nucleus] -> PAS_FragB_0019_subunit [cytoplasm]. export PAS_FragB_0019 subunit from n, no gene assigned.
- 14 H2O [cytoplasm] + 14 ATP [cytoplasm] + PAS_FragB_0040_translocate_3 [cytoplasm] -> 14 H+ [cytoplasm] + 14 Phosphate [cytoplasm] + 14 ADP [cytoplasm] + PAS_FragB_0040 [endoplasmic reticulum]. PAS_FragB_0040_Post_translation_PSTA_sec_BIP_NEFS_complex, no gene assigned.
- H2O [cytoplasm] + PAS_FragB_0040_translocate_3 [cytoplasm] -> PAS_FragB_0040 [endoplasmic reticulum] + PAS_FragB_0040_sp [endoplasmic reticulum]. PAS_FragB_0040_Signal peptidase, no gene assigned.
- PAS_FragB_0040_sp [endoplasmic reticulum] -> PAS_FragB_0040_sp [cytoplasm]. PAS_FragB_0040_export sp to cytosol, no gene assigned.
- 8 Ubiquitin_for_Transfer [cytoplasm] + PAS_FragB_0040_OG_M1_M9_misf_G5 [endoplasmic reticulum] -> 8 Ubiquitin [cytoplasm] + PAS_FragB_0040_OG_M1_M9_misf_G6 [cytoplasm]. PAS_FragB_0040_OG_M1_M9_Survaliancecplx formation of misfoled protein_Yos9p_Hrd1p_Hrd3p, no gene assigned.
- PAS_FragB_0040_OG_M1_M9_misf_G6 [cytoplasm] -> 2 N-Acetyl-D-glucosamine 1-phosphate [cytoplasm] + 8 D-Mannose [endoplasmic reticulum] + PAS_FragB_0040_misfolding [cytoplasm]. PAS FragB 0040 OG M1 M9 ERAD sec Dsk2p Rad23p Png1p Uba1p complex, no gene assigned.
- PAS_FragB_0040_OG_M1_M8_COP_coated [endoplasmic reticulum] -> PAS_FragB_0040_OG_M1_M8_COP_coated [cytoplasm]. PAS_FragB_0040_OG_M1_M8_COPII_common_ERGLA_Sec12p_Sar1p_Sec23p_Sec24p_Erv29p COPII formation, no gene assigned.
- H2O [cytoplasm] + GTP [cytoplasm] + PAS_FragB_0040_OG_M1_M8_COP_coated [cytoplasm] -> H+ [cytoplasm] + Phosphate [cytoplasm] + GDP [cytoplasm] + PAS_FragB_0040_OG_M1_M8 [Golgi]. PAS_FragB_0040_OG_M1_M8_COPII_common_ERGLA_Ypt1p_Uso1p_Bet3p_Bet5p_Trs20p_Trs23p_Trs31p_Trs33p COPII fusion, no gene assigned.
- 2 H2O [cytoplasm] + 2 GTP [cytoplasm] + PAS_FragB_0040_OG_M1_M8_GNG_G4_GOG_G1_mature [Golgi] -> 2 H+ [cytoplasm] + 2 Phosphate [cytoplasm] + 2 GDP [cytoplasm] + PAS_FragB_0040_OG_M1_M8_GNG_G4_GOG_G1_mature_COPI_G1 [cytoplasm]. PAS FragB 0040 OG M1 M8 GNG G4 GOG G1 mature GLER COPI formation Arf1p Gea2p Rer1p Erd2p Cop1p Sec26p Sec27p Sec21p Ret2p Sec28p Ret3p, no gene assigned.
- PAS_FragB_0040_OG_M1_M8_GNG_G4_GOG_G1_mature_COPI_G1 [cytoplasm] -> PAS_FragB_0040_mature [endoplasmic reticulum]. PAS FragB 0040 OG M1 M8 GNG G4 GOG G1 mature GLER COPI uncoating and fission Rer1p Ret2p Cop1p Sec27p Sec21p Bet1p, no gene assigned.
- PAS_FragB_0042_peptide [cytoplasm] -> PAS_FragB_0042_peptide [mitochondrion]. Importing PAS_FragB_0042 into m, no gene assigned.
- PAS_FragB_0042_subunit [mitochondrion] -> PAS_FragB_0042_subunit [cytoplasm]. export PAS_FragB_0042 subunit from m, no gene assigned.
- PAS_FragB_0053_peptide [cytoplasm] -> PAS_FragB_0053_peptide [mitochondrion]. Importing PAS_FragB_0053 into m, no gene assigned.
- PAS_FragB_0053_subunit [mitochondrion] -> PAS_FragB_0053_subunit [cytoplasm]. export PAS_FragB_0053 subunit from m, no gene assigned.
- 16 H2O [cytoplasm] + 16 ATP [cytoplasm] + PAS_c034_0024_translocate_3 [cytoplasm] -> 16 H+ [cytoplasm] + 16 Phosphate [cytoplasm] + 16 ADP [cytoplasm] + PAS_c034_0024 [endoplasmic reticulum]. PAS_c034_0024_Post_translation_PSTA_sec_BIP_NEFS_complex, no gene assigned.
- H2O [cytoplasm] + PAS_c034_0024_translocate_3 [cytoplasm] -> PAS_c034_0024 [endoplasmic reticulum] + PAS_c034_0024_sp [endoplasmic reticulum]. PAS_c034_0024_Signal peptidase, no gene assigned.
- PAS_c034_0024_sp [endoplasmic reticulum] -> PAS_c034_0024_sp [cytoplasm]. PAS_c034_0024_export sp to cytosol, no gene assigned.
- 8 Ubiquitin_for_Transfer [cytoplasm] + PAS_c034_0024_misf_G5 [endoplasmic reticulum] -> 8 Ubiquitin [cytoplasm] + PAS_c034_0024_misf_G6 [cytoplasm]. PAS_c034_0024_Survaliancecplx formation of misfoled protein_Yos9p_Hrd1p_Hrd3p, no gene assigned.
- PAS_c034_0024_COP_coated [endoplasmic reticulum] -> PAS_c034_0024_COP_coated [cytoplasm]. PAS_c034_0024_COPII_common_ERGLA_Sec12p_Sar1p_Sec23p_Sec24p_Erv29p COPII formation, no gene assigned.
- H2O [cytoplasm] + GTP [cytoplasm] + PAS_c034_0024_COP_coated [cytoplasm] -> H+ [cytoplasm] + Phosphate [cytoplasm] + GDP [cytoplasm] + PAS_c034_0024 [Golgi]. PAS_c034_0024_COPII_common_ERGLA_Ypt1p_Uso1p_bug1p_Bet3p_Bet5p_Trs20p_Trs23p_Trs31p_Trs33p COPII fusion, no gene assigned.
- H2O [cytoplasm] + GTP [cytoplasm] + PAS_c034_0024_mature [Golgi] -> H+ [cytoplasm] + Phosphate [cytoplasm] + GDP [cytoplasm] + PAS_c034_0024_folding [cell envelope]. PAS c034 0024 mature LDSV Arf1p Sec3p Sec5p Sec6p Sec8p Sec10p Sec15p Exo70p Exo84p Sec4p Chc1p Clc1p, no gene assigned.
- PAS_c034_0024_folding [cell envelope] -> BTNt2i_no_1_fwd_complex [cytoplasm]. BTNt2i_no_1_fwd_complex_formation, no gene assigned.
- PAS_c034_0024_folding [cell envelope] -> PNTOt2_no_1_fwd_complex [cytoplasm]. PNTOt2_no_1_fwd_complex_formation, no gene assigned.
- PAS_c034_0024_folding [cell envelope] -> PNTOt2_no_1_rvs_complex [cytoplasm]. PNTOt2_no_1_rvs_complex_formation, no gene assigned.
- 7 H2O [cytoplasm] + 7 ATP [cytoplasm] + PAS_c034_0025_translocate_3 [cytoplasm] -> 7 H+ [cytoplasm] + 7 Phosphate [cytoplasm] + 7 ADP [cytoplasm] + PAS_c034_0025 [endoplasmic reticulum]. PAS_c034_0025_Post_translation_PSTA_sec_BIP_NEFS_complex, no gene assigned.
- H2O [cytoplasm] + PAS_c034_0025_translocate_3 [cytoplasm] -> PAS_c034_0025 [endoplasmic reticulum] + PAS_c034_0025_sp [endoplasmic reticulum]. PAS_c034_0025_Signal peptidase, no gene assigned.
- PAS_c034_0025_sp [endoplasmic reticulum] -> PAS_c034_0025_sp [cytoplasm]. PAS_c034_0025_export sp to cytosol, no gene assigned.
- 8 Ubiquitin_for_Transfer [cytoplasm] + PAS_c034_0025_misf_G5 [endoplasmic reticulum] -> 8 Ubiquitin [cytoplasm] + PAS_c034_0025_misf_G6 [cytoplasm]. PAS_c034_0025_ERADM_sec_Sbh1p_Sss1p_Ssh1p_Cdc48p_Ubx2p_Ufd1p_Npl4p_complex, no gene assigned.
- PAS_c034_0025_COP_coated [endoplasmic reticulum] -> PAS_c034_0025_COP_coated [cytoplasm]. PAS_c034_0025_COPII_common_ERGLA_Sec12p_Sar1p_Sec23p_Sec24p_Erv29p COPII formation, no gene assigned.
- H2O [cytoplasm] + GTP [cytoplasm] + PAS_c034_0025_COP_coated [cytoplasm] -> H+ [cytoplasm] + Phosphate [cytoplasm] + GDP [cytoplasm] + PAS_c034_0025 [Golgi]. PAS_c034_0025_COPII_common_ERGLA_Ypt1p_Uso1p_bug1p_Bet3p_Bet5p_Trs20p_Trs23p_Trs31p_Trs33p COPII fusion, no gene assigned.
- 2 H2O [cytoplasm] + 2 GTP [cytoplasm] + PAS_c034_0025_mature [Golgi] -> 2 H+ [cytoplasm] + 2 Phosphate [cytoplasm] + 2 GDP [cytoplasm] + PAS_c034_0025_mature_COPI_G1 [cytoplasm]. PAS c034 0025 mature GLER COPI formation Arf1p Gea2p Rer1p Erd2p Cop1p Sec26p Sec27p Sec21p Ret2p Sec28p Ret3p, no gene assigned.
- PAS_c034_0025_mature_COPI_G1 [cytoplasm] -> PAS_c034_0025_mature [endoplasmic reticulum]. PAS c034 0025 mature GLER COPI uncoating and fission Rer1p Ret2p Cop1p Sec27p Sec21p Bet1p, no gene assigned.
- PAS_c034_0025_mature [endoplasmic reticulum] -> PAS_c034_0025_folding [endoplasmic reticulum membrane]. PAS_c034_0025_mature_GLER3_final demand, no gene assigned.
- PAS_c034_0025_folding [endoplasmic reticulum membrane] -> CERASE116_no_2_fwd_complex [cytoplasm]. CERASE116_no_2_fwd_complex_formation, no gene assigned.
- PAS_c034_0025_folding [endoplasmic reticulum membrane] -> CERASE118_no_2_fwd_complex [cytoplasm]. CERASE118_no_2_fwd_complex_formation, no gene assigned.
- PAS_c034_0025_folding [endoplasmic reticulum membrane] -> CERASE16d4_no_2_fwd_complex [cytoplasm]. CERASE16d4_no_2_fwd_complex_formation, no gene assigned.
- PAS_c034_0025_folding [endoplasmic reticulum membrane] -> CERASE18d4_no_2_fwd_complex [cytoplasm]. CERASE18d4_no_2_fwd_complex_formation, no gene assigned.
- PAS_c034_0025_folding [endoplasmic reticulum membrane] -> CERASE124_no_2_fwd_complex [cytoplasm]. CERASE124_no_2_fwd_complex_formation, no gene assigned.
- PAS_c034_0025_folding [endoplasmic reticulum membrane] -> CERASE126_no_2_fwd_complex [cytoplasm]. CERASE126_no_2_fwd_complex_formation, no gene assigned.
- PAS_c034_0025_folding [endoplasmic reticulum membrane] -> CERASE224_no_2_fwd_complex [cytoplasm]. CERASE224_no_2_fwd_complex_formation, no gene assigned.
- PAS_c034_0025_folding [endoplasmic reticulum membrane] -> CERASE226_no_2_fwd_complex [cytoplasm]. CERASE226_no_2_fwd_complex_formation, no gene assigned.
- 10 H2O [cytoplasm] + 10 ATP [cytoplasm] + PAS_c034_0037_translocate_3 [cytoplasm] -> 10 H+ [cytoplasm] + 10 Phosphate [cytoplasm] + 10 ADP [cytoplasm] + PAS_c034_0037 [endoplasmic reticulum]. PAS_c034_0037_Post_translation_PSTA_sec_BIP_NEFS_complex, no gene assigned.
- H2O [cytoplasm] + PAS_c034_0037_translocate_3 [cytoplasm] -> PAS_c034_0037 [endoplasmic reticulum] + PAS_c034_0037_sp [endoplasmic reticulum]. PAS_c034_0037_Signal peptidase, no gene assigned.
- PAS_c034_0037_sp [endoplasmic reticulum] -> PAS_c034_0037_sp [cytoplasm]. PAS_c034_0037_export sp to cytosol, no gene assigned.
- 8 Ubiquitin_for_Transfer [cytoplasm] + PAS_c034_0037_M9_misf_G5 [endoplasmic reticulum] -> 8 Ubiquitin [cytoplasm] + PAS_c034_0037_M9_misf_G6 [cytoplasm]. PAS c034 0037 M9 ERADM sec Sbh1p Sss1p Ssh1p Cdc48p Ubx2p Ufd1p Npl4p complex, no gene assigned.
- PAS_c034_0037_M9_misf_G6 [cytoplasm] -> 4 N-Acetyl-D-glucosamine 1-phosphate [cytoplasm] + 14 D-Mannose [endoplasmic reticulum] + PAS_c034_0037_misfolding [cytoplasm]. PAS c034 0037 M9 ERAD sec Dsk2p Rad23p Png1p Uba1p complex, no gene assigned.
- PAS_c034_0037_M8_COP_coated [endoplasmic reticulum] -> PAS_c034_0037_M8_COP_coated [cytoplasm]. PAS_c034_0037_M8_COPII_common_ERGLA_Sec12p_Sar1p_Sec23p_Sec24p_Erv29p COPII formation, no gene assigned.
- H2O [cytoplasm] + GTP [cytoplasm] + PAS_c034_0037_M8_COP_coated [cytoplasm] -> H+ [cytoplasm] + Phosphate [cytoplasm] + GDP [cytoplasm] + PAS_c034_0037_M8 [Golgi]. PAS_c034_0037_M8_COPII_common_ERGLA_Ypt1p_Uso1p_bug1p_Bet3p_Bet5p_Trs20p_Trs23p_Trs31p_Trs33p COPII fusion, no gene assigned.
- 2 H2O [cytoplasm] + 2 GTP [cytoplasm] + PAS_c034_0037_M8_GNG_G4_mature [Golgi] -> 2 H+ [cytoplasm] + 2 Phosphate [cytoplasm] + 2 GDP [cytoplasm] + PAS_c034_0037_M8_GNG_G4_mature_COPI_G1 [cytoplasm]. PAS c034 0037 M8 GNG G4 mature GLER COPI formation Arf1p Gea2p Rer1p Erd2p Cop1p Sec26p Sec27p Sec21p Ret2p Sec28p Ret3p, no gene assigned.
- PAS_c034_0037_M8_GNG_G4_mature_COPI_G1 [cytoplasm] -> PAS_c034_0037_mature [endoplasmic reticulum]. PAS c034 0037 M8 GNG G4 mature GLER COPI uncoating and fission Rer1p Ret2p Cop1p Sec27p Sec21p Bet1p, no gene assigned.
- PAS_c034_0037_mature [endoplasmic reticulum] -> PAS_c034_0037_folding [endoplasmic reticulum membrane]. PAS_c034_0037_M8_GNG_G4_mature_GLER3_final demand, no gene assigned.
- PAS_c034_0037_folding [endoplasmic reticulum membrane] -> GPIMTer_no_14_fwd_complex [cytoplasm]. GPIMTer_no_14_fwd_complex_formation, no gene assigned.
- PAS_c034_0037_folding [endoplasmic reticulum membrane] -> H5MTer_no_15_fwd_complex [cytoplasm]. H5MTer_no_15_fwd_complex_formation, no gene assigned.
- 12 H2O [cytoplasm] + 12 ATP [cytoplasm] + PAS_c121_0002_translocate_3 [cytoplasm] -> 12 H+ [cytoplasm] + 12 Phosphate [cytoplasm] + 12 ADP [cytoplasm] + PAS_c121_0002 [endoplasmic reticulum]. PAS_c121_0002_Post_translation_PSTA_sec_BIP_NEFS_complex, no gene assigned.
- H2O [cytoplasm] + PAS_c121_0002_translocate_3 [cytoplasm] -> PAS_c121_0002 [endoplasmic reticulum] + PAS_c121_0002_sp [endoplasmic reticulum]. PAS_c121_0002_Signal peptidase, no gene assigned.
- PAS_c121_0002_sp [endoplasmic reticulum] -> PAS_c121_0002_sp [cytoplasm]. PAS_c121_0002_export sp to cytosol, no gene assigned.
- 8 Ubiquitin_for_Transfer [cytoplasm] + PAS_c121_0002_M9_misf_G5 [endoplasmic reticulum] -> 8 Ubiquitin [cytoplasm] + PAS_c121_0002_M9_misf_G6 [cytoplasm]. PAS c121 0002 M9 ERADM sec Sbh1p Sss1p Ssh1p Cdc48p Ubx2p Ufd1p Npl4p complex, no gene assigned.
- PAS_c121_0002_M9_misf_G6 [cytoplasm] -> 2 N-Acetyl-D-glucosamine 1-phosphate [cytoplasm] + 7 D-Mannose [endoplasmic reticulum] + PAS_c121_0002_misfolding [cytoplasm]. PAS c121 0002 M9 ERAD sec Dsk2p Rad23p Png1p Uba1p complex, no gene assigned.
- PAS_c121_0002_M8_COP_coated [endoplasmic reticulum] -> PAS_c121_0002_M8_COP_coated [cytoplasm]. PAS_c121_0002_M8_COPII_common_ERGLA_Sec12p_Sar1p_Sec23p_Sec24p_Erv29p COPII formation, no gene assigned.
- H2O [cytoplasm] + GTP [cytoplasm] + PAS_c121_0002_M8_COP_coated [cytoplasm] -> H+ [cytoplasm] + Phosphate [cytoplasm] + GDP [cytoplasm] + PAS_c121_0002_M8 [Golgi]. PAS_c121_0002_M8_COPII_common_ERGLA_Ypt1p_Uso1p_bug1p_Bet3p_Bet5p_Trs20p_Trs23p_Trs31p_Trs33p COPII fusion, no gene assigned.
- 2 H2O [cytoplasm] + 2 GTP [cytoplasm] + PAS_c121_0002_M8_GNG_G4_mature [Golgi] -> 2 H+ [cytoplasm] + 2 Phosphate [cytoplasm] + 2 GDP [cytoplasm] + PAS_c121_0002_M8_GNG_G4_mature_COPI_G1 [cytoplasm]. PAS c121 0002 M8 GNG G4 mature GLER COPI formation Arf1p Gea2p Rer1p Erd2p Cop1p Sec26p Sec27p Sec21p Ret2p Sec28p Ret3p, no gene assigned.
- PAS_c121_0002_M8_GNG_G4_mature_COPI_G1 [cytoplasm] -> PAS_c121_0002_mature [endoplasmic reticulum]. PAS c121 0002 M8 GNG G4 mature GLER COPI uncoating and fission Rer1p Ret2p Cop1p Sec27p Sec21p Bet1p, no gene assigned.
- PAS_c121_0002_mature [endoplasmic reticulum] -> PAS_c121_0002_folding [endoplasmic reticulum membrane]. PAS_c121_0002_M8_GNG_G4_mature_GLER3_final demand, no gene assigned.
- PAS_c121_0002_folding [endoplasmic reticulum membrane] -> G13MT_no_1_fwd_complex [cytoplasm]. G13MT_no_1_fwd_complex_formation, no gene assigned.
- PAS_c121_0002_folding [endoplasmic reticulum membrane] -> G16MT_no_1_fwd_complex [cytoplasm]. G16MT_no_1_fwd_complex_formation, no gene assigned.
- 22 H2O [cytoplasm] + 22 ATP [cytoplasm] + PAS_chr1-1_0002_translocate_3 [cytoplasm] -> 22 H+ [cytoplasm] + 22 Phosphate [cytoplasm] + 22 ADP [cytoplasm] + PAS_chr1-1_0002 [endoplasmic reticulum]. PAS_chr1-1_0002_Post_translation_PSTA_sec_BIP_NEFS_complex, no gene assigned.
- H2O [cytoplasm] + PAS_chr1-1_0002_translocate_3 [cytoplasm] -> PAS_chr1-1_0002 [endoplasmic reticulum] + PAS_chr1-1_0002_sp [endoplasmic reticulum]. PAS_chr1-1_0002_Signal peptidase, no gene assigned.
- PAS_chr1-1_0002_sp [endoplasmic reticulum] -> PAS_chr1-1_0002_sp [cytoplasm]. PAS_chr1-1_0002_export sp to cytosol, no gene assigned.
- 8 Ubiquitin_for_Transfer [cytoplasm] + PAS_chr1-1_0002_misf_G5 [endoplasmic reticulum] -> 8 Ubiquitin [cytoplasm] + PAS_chr1-1_0002_misf_G6 [cytoplasm]. PAS_chr1-1_0002_Survaliancecplx formation of misfoled protein_Yos9p_Hrd1p_Hrd3p, no gene assigned.
- PAS_chr1-1_0002_COP_coated [endoplasmic reticulum] -> PAS_chr1-1_0002_COP_coated [cytoplasm]. PAS_chr1-1_0002_COPII_common_ERGLA_Sec12p_Sar1p_Sec23p_Sec24p_Erv29p COPII formation, no gene assigned.
- H2O [cytoplasm] + GTP [cytoplasm] + PAS_chr1-1_0002_COP_coated [cytoplasm] -> H+ [cytoplasm] + Phosphate [cytoplasm] + GDP [cytoplasm] + PAS_chr1-1_0002 [Golgi]. PAS_chr1-1_0002_COPII_common_ERGLA_Ypt1p_Uso1p_bug1p_Bet3p_Bet5p_Trs20p_Trs23p_Trs31p_Trs33p COPII fusion, no gene assigned.
- H2O [cytoplasm] + GTP [cytoplasm] + PAS_chr1-1_0002_mature [Golgi] -> H+ [cytoplasm] + Phosphate [cytoplasm] + GDP [cytoplasm] + PAS_chr1-1_0002_folding [cell envelope]. PAS chr1-1 0002 mature LDSV Arf1p Sec3p Sec5p Sec6p Sec8p Sec10p Sec15p Exo70p Exo84p Sec4p Chc1p Clc1p, no gene assigned.
- PAS_chr1-1_0002_folding [cell envelope] -> ATPS_no_1_fwd_complex [cytoplasm]. ATPS_no_1_fwd_complex_formation, no gene assigned.
- PAS_chr1-1_0002_folding [cell envelope] -> NTP1_no_3_fwd_complex [cytoplasm]. NTP1_no_3_fwd_complex_formation, no gene assigned.
- H2O [cytoplasm] + PAS_chr1-1_0009_translocate_3 [cytoplasm] -> PAS_chr1-1_0009 [endoplasmic reticulum] + PAS_chr1-1_0009_sp [endoplasmic reticulum]. PAS_chr1-1_0009 Signal peptidase, no gene assigned.
- PAS_chr1-1_0009_sp [endoplasmic reticulum] -> PAS_chr1-1_0009_sp [cytoplasm]. PAS_chr1-1_0009_export sp to cytosol, no gene assigned.
- 8 Ubiquitin_for_Transfer [cytoplasm] + PAS_chr1-1_0009_M9_misf_G5 [endoplasmic reticulum] -> 8 Ubiquitin [cytoplasm] + PAS_chr1-1_0009_M9_misf_G6 [cytoplasm]. PAS chr1-1 0009 M9 ERADM sec Sbh1p Sss1p Ssh1p Cdc48p Ubx2p Ufd1p Npl4p complex, no gene assigned.
- PAS_chr1-1_0009_M9_misf_G6 [cytoplasm] -> 4 N-Acetyl-D-glucosamine 1-phosphate [cytoplasm] + 14 D-Mannose [endoplasmic reticulum] + PAS_chr1-1_0009_misfolding [cytoplasm]. PAS chr1-1 0009 M9 ERAD sec Dsk2p Rad23p Png1p Uba1p complex, no gene assigned.
- PAS_chr1-1_0009_M8_COP_coated [endoplasmic reticulum] -> PAS_chr1-1_0009_M8_COP_coated [cytoplasm]. PAS_chr1-1_0009_M8_COPII_common_ERGLA_Sec12p_Sar1p_Sec23p_Sec24p_Erv29p COPII formation, no gene assigned.
- H2O [cytoplasm] + GTP [cytoplasm] + PAS_chr1-1_0009_M8_COP_coated [cytoplasm] -> H+ [cytoplasm] + Phosphate [cytoplasm] + GDP [cytoplasm] + PAS_chr1-1_0009_M8 [Golgi]. PAS_chr1-1_0009_M8_COPII_common_ERGLA_Ypt1p_Uso1p_bug1p_Bet3p_Bet5p_Trs20p_Trs23p_Trs31p_Trs33p COPII fusion, no gene assigned.
- 2 H2O [cytoplasm] + 2 GTP [cytoplasm] + PAS_chr1-1_0009_M8_GNG_G4_mature [Golgi] -> 2 H+ [cytoplasm] + 2 Phosphate [cytoplasm] + 2 GDP [cytoplasm] + PAS_chr1-1_0009_M8_GNG_G4_mature_COPI_G1 [cytoplasm]. PAS chr1-1 0009 M8 GNG G4 mature GLER COPI formation Arf1p Gea2p Rer1p Erd2p Cop1p Sec26p Sec27p Sec21p Ret2p Sec28p Ret3p, no gene assigned.
- PAS_chr1-1_0009_M8_GNG_G4_mature_COPI_G1 [cytoplasm] -> PAS_chr1-1_0009_mature [endoplasmic reticulum]. PAS chr1-1 0009 M8 GNG G4 mature GLER COPI uncoating and fission Rer1p Ret2p Cop1p Sec27p Sec21p Bet1p, no gene assigned.
- PAS_chr1-1_0009_mature [endoplasmic reticulum] -> PAS_chr1-1_0009_folding [endoplasmic reticulum membrane]. PAS_chr1-1_0009_M8_GNG_G4_mature_GLER3_final demand, no gene assigned.
- PAS_chr1-1_0009_folding [endoplasmic reticulum membrane] -> plbpc_ppe2_no_2_fwd_complex [cytoplasm]. plbpc_ppe2_no_2_fwd_complex_formation, no gene assigned.
- PAS_chr1-1_0009_folding [endoplasmic reticulum membrane] -> LPASE_no_1_fwd_complex [cytoplasm]. LPASE_no_1_fwd_complex_formation, no gene assigned.
- PAS_chr1-1_0009_folding [endoplasmic reticulum membrane] -> lplipa2_no_2_fwd_complex [cytoplasm]. lplipa2_no_2_fwd_complex_formation, no gene assigned.
- 14 H2O [cytoplasm] + 14 ATP [cytoplasm] + PAS_chr1-1_0013_translocate_3 [cytoplasm] -> 14 H+ [cytoplasm] + 14 Phosphate [cytoplasm] + 14 ADP [cytoplasm] + PAS_chr1-1_0013 [endoplasmic reticulum]. PAS_chr1-1_0013_Post_translation_PSTA_sec_BIP_NEFS_complex, no gene assigned.
- H2O [cytoplasm] + PAS_chr1-1_0013_translocate_3 [cytoplasm] -> PAS_chr1-1_0013 [endoplasmic reticulum] + PAS_chr1-1_0013_sp [endoplasmic reticulum]. PAS_chr1-1_0013_Signal peptidase, no gene assigned.
- PAS_chr1-1_0013_sp [endoplasmic reticulum] -> PAS_chr1-1_0013_sp [cytoplasm]. PAS_chr1-1_0013_export sp to cytosol, no gene assigned.
- 8 Ubiquitin_for_Transfer [cytoplasm] + PAS_chr1-1_0013_misf_G5 [endoplasmic reticulum] -> 8 Ubiquitin [cytoplasm] + PAS_chr1-1_0013_misf_G6 [cytoplasm]. PAS_chr1-1_0013_ERADM_sec_Sbh1p_Sss1p_Ssh1p_Cdc48p_Ubx2p_Ufd1p_Npl4p_complex, no gene assigned.
- PAS_chr1-1_0013_COP_coated [endoplasmic reticulum] -> PAS_chr1-1_0013_COP_coated [cytoplasm]. PAS_chr1-1_0013_COPII_common_ERGLA_Sec12p_Sar1p_Sec23p_Sec24p_Erv29p COPII formation, no gene assigned.
- H2O [cytoplasm] + GTP [cytoplasm] + PAS_chr1-1_0013_COP_coated [cytoplasm] -> H+ [cytoplasm] + Phosphate [cytoplasm] + GDP [cytoplasm] + PAS_chr1-1_0013 [Golgi]. PAS_chr1-1_0013_COPII_common_ERGLA_Ypt1p_Uso1p_bug1p_Bet3p_Bet5p_Trs20p_Trs23p_Trs31p_Trs33p COPII fusion, no gene assigned.
- 2 H2O [cytoplasm] + 2 GTP [cytoplasm] + PAS_chr1-1_0013_mature [Golgi] -> 2 H+ [cytoplasm] + 2 Phosphate [cytoplasm] + 2 GDP [cytoplasm] + PAS_chr1-1_0013_mature_COPI_G1 [cytoplasm]. PAS chr1-1 0013 mature GLER COPI formation Arf1p Gea2p Rer1p Erd2p Cop1p Sec26p Sec27p Sec21p Ret2p Sec28p Ret3p, no gene assigned.
- PAS_chr1-1_0013_mature_COPI_G1 [cytoplasm] -> PAS_chr1-1_0013_mature [endoplasmic reticulum]. PAS chr1-1 0013 mature GLER COPI uncoating and fission Rer1p Ret2p Cop1p Sec27p Sec21p Bet1p, no gene assigned.
- PAS_chr1-1_0013_mature [endoplasmic reticulum] -> PAS_chr1-1_0013_folding [endoplasmic reticulum membrane]. PAS_chr1-1_0013_mature_GLER3_final demand, no gene assigned.
- PAS_chr1-1_0013_folding [endoplasmic reticulum membrane] -> CER8DS16_no_1_fwd_complex [cytoplasm]. CER8DS16_no_1_fwd_complex_formation, no gene assigned.
- PAS_chr1-1_0013_folding [endoplasmic reticulum membrane] -> CER8DS18_no_1_fwd_complex [cytoplasm]. CER8DS18_no_1_fwd_complex_formation, no gene assigned.
- PAS_chr1-1_0013_folding [endoplasmic reticulum membrane] -> CER8DS2d16_no_1_fwd_complex [cytoplasm]. CER8DS2d16_no_1_fwd_complex_formation, no gene assigned.
- PAS_chr1-1_0013_folding [endoplasmic reticulum membrane] -> CER8DS2d18_no_1_fwd_complex [cytoplasm]. CER8DS2d18_no_1_fwd_complex_formation, no gene assigned.
- 13 H2O [cytoplasm] + 13 ATP [cytoplasm] + PAS_chr1-1_0028_translocate_3 [cytoplasm] -> 13 H+ [cytoplasm] + 13 Phosphate [cytoplasm] + 13 ADP [cytoplasm] + PAS_chr1-1_0028 [endoplasmic reticulum]. PAS_chr1-1_0028_Post_translation_PSTA_sec_BIP_NEFS_complex, no gene assigned.
- H2O [cytoplasm] + PAS_chr1-1_0028_translocate_3 [cytoplasm] -> PAS_chr1-1_0028 [endoplasmic reticulum] + PAS_chr1-1_0028_sp [endoplasmic reticulum]. PAS_chr1-1_0028_Signal peptidase, no gene assigned.
- PAS_chr1-1_0028_sp [endoplasmic reticulum] -> PAS_chr1-1_0028_sp [cytoplasm]. PAS_chr1-1_0028_export sp to cytosol, no gene assigned.
- 8 Ubiquitin_for_Transfer [cytoplasm] + PAS_chr1-1_0028_misf_G5 [endoplasmic reticulum] -> 8 Ubiquitin [cytoplasm] + PAS_chr1-1_0028_misf_G6 [cytoplasm]. PAS_chr1-1_0028_Survaliancecplx formation of misfoled protein_Yos9p_Hrd1p_Hrd3p, no gene assigned.
- PAS_chr1-1_0028_COP_coated [endoplasmic reticulum] -> PAS_chr1-1_0028_COP_coated [cytoplasm]. PAS_chr1-1_0028_COPII_common_ERGLA_Sec12p_Sar1p_Sec23p_Sec24p_Erv29p COPII formation, no gene assigned.
- H2O [cytoplasm] + GTP [cytoplasm] + PAS_chr1-1_0028_COP_coated [cytoplasm] -> H+ [cytoplasm] + Phosphate [cytoplasm] + GDP [cytoplasm] + PAS_chr1-1_0028 [Golgi]. PAS_chr1-1_0028_COPII_common_ERGLA_Ypt1p_Uso1p_bug1p_Bet3p_Bet5p_Trs20p_Trs23p_Trs31p_Trs33p COPII fusion, no gene assigned.
- 4 H2O [cytoplasm] + 4 GTP [cytoplasm] + PAS_chr1-1_0028_mature [Golgi] -> 4 H+ [cytoplasm] + 4 Phosphate [cytoplasm] + 4 GDP [cytoplasm] + PAS_chr1-1_0028_folding [vacuolar membrane]. PAS_chr1-1_0028_mature_Direct vacuol transit pathway_Apl6p_Aps3p_Apm3p_Apl5p_Vam3p_Clc1p_Chc1p_Arf1p_Swa2p_Vps1p, no gene assigned.
- PAS_chr1-1_0028_folding [vacuolar membrane] -> GALt2_no_2_fwd_complex [cytoplasm]. GALt2_no_2_fwd_complex_formation, no gene assigned.
- PAS_chr1-1_0028_folding [vacuolar membrane] -> GLCt1_no_2_fwd_complex [cytoplasm]. GLCt1_no_2_fwd_complex_formation, no gene assigned.
- PAS_chr1-1_0028_folding [vacuolar membrane] -> GLUt2r_no_5_fwd_complex [cytoplasm]. GLUt2r_no_5_fwd_complex_formation, no gene assigned.
- PAS_chr1-1_0028_folding [vacuolar membrane] -> GLUt2r_no_5_rvs_complex [cytoplasm]. GLUt2r_no_5_rvs_complex_formation, no gene assigned.
- 15 H2O [cytoplasm] + 15 ATP [cytoplasm] + PAS_chr1-1_0030_translocate_3 [cytoplasm] -> 15 H+ [cytoplasm] + 15 Phosphate [cytoplasm] + 15 ADP [cytoplasm] + PAS_chr1-1_0030 [endoplasmic reticulum]. PAS_chr1-1_0030_Post_translation_PSTA_sec_BIP_NEFS_complex, no gene assigned.
- H2O [cytoplasm] + PAS_chr1-1_0030_translocate_3 [cytoplasm] -> PAS_chr1-1_0030 [endoplasmic reticulum] + PAS_chr1-1_0030_sp [endoplasmic reticulum]. PAS_chr1-1_0030_Signal peptidase, no gene assigned.
- PAS_chr1-1_0030_sp [endoplasmic reticulum] -> PAS_chr1-1_0030_sp [cytoplasm]. PAS_chr1-1_0030_export sp to cytosol, no gene assigned.
- 8 Ubiquitin_for_Transfer [cytoplasm] + PAS_chr1-1_0030_M9_misf_G5 [endoplasmic reticulum] -> 8 Ubiquitin [cytoplasm] + PAS_chr1-1_0030_M9_misf_G6 [cytoplasm]. PAS_chr1-1_0030_M9_Survaliancecplx formation of misfoled protein_Yos9p_Hrd1p_Hrd3p, no gene assigned.
- PAS_chr1-1_0030_M9_misf_G6 [cytoplasm] -> 2 N-Acetyl-D-glucosamine 1-phosphate [cytoplasm] + 7 D-Mannose [endoplasmic reticulum] + PAS_chr1-1_0030_misfolding [cytoplasm]. PAS chr1-1 0030 M9 ERAD sec Dsk2p Rad23p Png1p Uba1p complex, no gene assigned.
- PAS_chr1-1_0030_M8_COP_coated [endoplasmic reticulum] -> PAS_chr1-1_0030_M8_COP_coated [cytoplasm]. PAS_chr1-1_0030_M8_COPII_common_ERGLA_Sec12p_Sar1p_Sec23p_Sec24p_Erv29p COPII formation, no gene assigned.
- H2O [cytoplasm] + GTP [cytoplasm] + PAS_chr1-1_0030_M8_COP_coated [cytoplasm] -> H+ [cytoplasm] + Phosphate [cytoplasm] + GDP [cytoplasm] + PAS_chr1-1_0030_M8 [Golgi]. PAS_chr1-1_0030_M8_COPII_common_ERGLA_Ypt1p_Uso1p_bug1p_Bet3p_Bet5p_Trs20p_Trs23p_Trs31p_Trs33p COPII fusion, no gene assigned.
- H2O [cytoplasm] + GTP [cytoplasm] + PAS_chr1-1_0030_M8_GNG_G4_mature [Golgi] -> H+ [cytoplasm] + Phosphate [cytoplasm] + GDP [cytoplasm] + PAS_chr1-1_0030_folding [cell envelope]. PAS chr1-1 0030 M8 GNG G4 mature LDSV Arf1p Sec3p Sec5p Sec6p Sec8p Sec10p Sec15p Exo70p Exo84p Sec4p Chc1p Clc1p, no gene assigned.
- PAS_chr1-1_0030_folding [cell envelope] -> ALAt2r_no_4_fwd_complex [cytoplasm]. ALAt2r_no_4_fwd_complex_formation, no gene assigned.
- PAS_chr1-1_0030_folding [cell envelope] -> ALAt2r_no_4_rvs_complex [cytoplasm]. ALAt2r_no_4_rvs_complex_formation, no gene assigned.
- PAS_chr1-1_0030_folding [cell envelope] -> ARGt2r_no_2_fwd_complex [cytoplasm]. ARGt2r_no_2_fwd_complex_formation, no gene assigned.
- PAS_chr1-1_0030_folding [cell envelope] -> ARGt2r_no_2_rvs_complex [cytoplasm]. ARGt2r_no_2_rvs_complex_formation, no gene assigned.
- PAS_chr1-1_0030_folding [cell envelope] -> ASNt2r_no_4_fwd_complex [cytoplasm]. ASNt2r_no_4_fwd_complex_formation, no gene assigned.
- PAS_chr1-1_0030_folding [cell envelope] -> ASNt2r_no_4_rvs_complex [cytoplasm]. ASNt2r_no_4_rvs_complex_formation, no gene assigned.
- PAS_chr1-1_0030_folding [cell envelope] -> ASPt2r_no_3_fwd_complex [cytoplasm]. ASPt2r_no_3_fwd_complex_formation, no gene assigned.
- PAS_chr1-1_0030_folding [cell envelope] -> ASPt2r_no_3_rvs_complex [cytoplasm]. ASPt2r_no_3_rvs_complex_formation, no gene assigned.
- PAS_chr1-1_0030_folding [cell envelope] -> CYSt2r_no_3_fwd_complex [cytoplasm]. CYSt2r_no_3_fwd_complex_formation, no gene assigned.
- PAS_chr1-1_0030_folding [cell envelope] -> CYSt2r_no_3_rvs_complex [cytoplasm]. CYSt2r_no_3_rvs_complex_formation, no gene assigned.
- PAS_chr1-1_0030_folding [cell envelope] -> GLNt2r_no_4_fwd_complex [cytoplasm]. GLNt2r_no_4_fwd_complex_formation, no gene assigned.
- PAS_chr1-1_0030_folding [cell envelope] -> GLNt2r_no_4_rvs_complex [cytoplasm]. GLNt2r_no_4_rvs_complex_formation, no gene assigned.
- PAS_chr1-1_0030_folding [cell envelope] -> GLUt2r_no_4_fwd_complex [cytoplasm]. GLUt2r_no_4_fwd_complex_formation, no gene assigned.
- PAS_chr1-1_0030_folding [cell envelope] -> GLUt2r_no_4_rvs_complex [cytoplasm]. GLUt2r_no_4_rvs_complex_formation, no gene assigned.
- PAS_chr1-1_0030_folding [cell envelope] -> GLYt2r_no_4_fwd_complex [cytoplasm]. GLYt2r_no_4_fwd_complex_formation, no gene assigned.
- PAS_chr1-1_0030_folding [cell envelope] -> GLYt2r_no_4_rvs_complex [cytoplasm]. GLYt2r_no_4_rvs_complex_formation, no gene assigned.
- PAS_chr1-1_0030_folding [cell envelope] -> HISt2r_no_3_fwd_complex [cytoplasm]. HISt2r_no_3_fwd_complex_formation, no gene assigned.
- PAS_chr1-1_0030_folding [cell envelope] -> HISt2r_no_3_rvs_complex [cytoplasm]. HISt2r_no_3_rvs_complex_formation, no gene assigned.
- PAS_chr1-1_0030_folding [cell envelope] -> ILEt2r_no_2_fwd_complex [cytoplasm]. ILEt2r_no_2_fwd_complex_formation, no gene assigned.
- PAS_chr1-1_0030_folding [cell envelope] -> ILEt2r_no_2_rvs_complex [cytoplasm]. ILEt2r_no_2_rvs_complex_formation, no gene assigned.
- PAS_chr1-1_0030_folding [cell envelope] -> LEUt2r_no_3_fwd_complex [cytoplasm]. LEUt2r_no_3_fwd_complex_formation, no gene assigned.
- PAS_chr1-1_0030_folding [cell envelope] -> LEUt2r_no_3_rvs_complex [cytoplasm]. LEUt2r_no_3_rvs_complex_formation, no gene assigned.
- PAS_chr1-1_0030_folding [cell envelope] -> LYSt2r_no_1_fwd_complex [cytoplasm]. LYSt2r_no_1_fwd_complex_formation, no gene assigned.
- PAS_chr1-1_0030_folding [cell envelope] -> LYSt2r_no_1_rvs_complex [cytoplasm]. LYSt2r_no_1_rvs_complex_formation, no gene assigned.
- PAS_chr1-1_0030_folding [cell envelope] -> METt2r_no_5_fwd_complex [cytoplasm]. METt2r_no_5_fwd_complex_formation, no gene assigned.
- PAS_chr1-1_0030_folding [cell envelope] -> METt2r_no_5_rvs_complex [cytoplasm]. METt2r_no_5_rvs_complex_formation, no gene assigned.
- PAS_chr1-1_0030_folding [cell envelope] -> ORNt2r_no_1_fwd_complex [cytoplasm]. ORNt2r_no_1_fwd_complex_formation, no gene assigned.
- PAS_chr1-1_0030_folding [cell envelope] -> ORNt2r_no_1_rvs_complex [cytoplasm]. ORNt2r_no_1_rvs_complex_formation, no gene assigned.
- PAS_chr1-1_0030_folding [cell envelope] -> PHEt2r_no_2_fwd_complex [cytoplasm]. PHEt2r_no_2_fwd_complex_formation, no gene assigned.
- PAS_chr1-1_0030_folding [cell envelope] -> PHEt2r_no_2_rvs_complex [cytoplasm]. PHEt2r_no_2_rvs_complex_formation, no gene assigned.
- PAS_chr1-1_0030_folding [cell envelope] -> PROt2r_no_2_fwd_complex [cytoplasm]. PROt2r_no_2_fwd_complex_formation, no gene assigned.
- PAS_chr1-1_0030_folding [cell envelope] -> PROt2r_no_2_rvs_complex [cytoplasm]. PROt2r_no_2_rvs_complex_formation, no gene assigned.
- PAS_chr1-1_0030_folding [cell envelope] -> SERt2r_no_5_fwd_complex [cytoplasm]. SERt2r_no_5_fwd_complex_formation, no gene assigned.
- PAS_chr1-1_0030_folding [cell envelope] -> SERt2r_no_5_rvs_complex [cytoplasm]. SERt2r_no_5_rvs_complex_formation, no gene assigned.
- PAS_chr1-1_0030_folding [cell envelope] -> THRt2r_no_3_fwd_complex [cytoplasm]. THRt2r_no_3_fwd_complex_formation, no gene assigned.
- PAS_chr1-1_0030_folding [cell envelope] -> THRt2r_no_3_rvs_complex [cytoplasm]. THRt2r_no_3_rvs_complex_formation, no gene assigned.
- PAS_chr1-1_0030_folding [cell envelope] -> TRPt2r_no_2_fwd_complex [cytoplasm]. TRPt2r_no_2_fwd_complex_formation, no gene assigned.
- PAS_chr1-1_0030_folding [cell envelope] -> TRPt2r_no_2_rvs_complex [cytoplasm]. TRPt2r_no_2_rvs_complex_formation, no gene assigned.
- PAS_chr1-1_0030_folding [cell envelope] -> TYRt2r_no_2_fwd_complex [cytoplasm]. TYRt2r_no_2_fwd_complex_formation, no gene assigned.
- PAS_chr1-1_0030_folding [cell envelope] -> TYRt2r_no_2_rvs_complex [cytoplasm]. TYRt2r_no_2_rvs_complex_formation, no gene assigned.
- PAS_chr1-1_0030_folding [cell envelope] -> VALt2r_no_2_fwd_complex [cytoplasm]. VALt2r_no_2_fwd_complex_formation, no gene assigned.
- PAS_chr1-1_0030_folding [cell envelope] -> VALt2r_no_2_rvs_complex [cytoplasm]. VALt2r_no_2_rvs_complex_formation, no gene assigned.
- H2O [cytoplasm] + PAS_chr1-1_0044_translocate_3 [cytoplasm] -> PAS_chr1-1_0044 [endoplasmic reticulum] + PAS_chr1-1_0044_sp [endoplasmic reticulum]. PAS_chr1-1_0044 Signal peptidase, no gene assigned.
- PAS_chr1-1_0044_sp [endoplasmic reticulum] -> PAS_chr1-1_0044_sp [cytoplasm]. PAS_chr1-1_0044_export sp to cytosol, no gene assigned.
- 8 Ubiquitin_for_Transfer [cytoplasm] + PAS_chr1-1_0044_OG_M1_M9_misf_G5 [endoplasmic reticulum] -> 8 Ubiquitin [cytoplasm] + PAS_chr1-1_0044_OG_M1_M9_misf_G6 [cytoplasm]. PAS chr1-1 0044 OG M1 M9 ERADM sec Sbh1p Sss1p Ssh1p Cdc48p Ubx2p Ufd1p Npl4p complex, no gene assigned.
- PAS_chr1-1_0044_OG_M1_M9_misf_G6 [cytoplasm] -> 2 N-Acetyl-D-glucosamine 1-phosphate [cytoplasm] + 8 D-Mannose [endoplasmic reticulum] + PAS_chr1-1_0044_misfolding [cytoplasm]. PAS chr1-1 0044 OG M1 M9 ERAD sec Dsk2p Rad23p Png1p Uba1p complex, no gene assigned.
- PAS_chr1-1_0044_OG_M1_M8_COP_coated [endoplasmic reticulum] -> PAS_chr1-1_0044_OG_M1_M8_COP_coated [cytoplasm]. PAS_chr1-1_0044_OG_M1_M8_COPII_common_ERGLA_Sec12p_Sar1p_Sec23p_Sec24p_Erv29p COPII formation, no gene assigned.
- H2O [cytoplasm] + GTP [cytoplasm] + PAS_chr1-1_0044_OG_M1_M8_COP_coated [cytoplasm] -> H+ [cytoplasm] + Phosphate [cytoplasm] + GDP [cytoplasm] + PAS_chr1-1_0044_OG_M1_M8 [Golgi]. PAS_chr1-1_0044_OG_M1_M8_COPII_common_ERGLA_Ypt1p_Uso1p_bug1p_Bet3p_Bet5p_Trs20p_Trs23p_Trs31p_Trs33p COPII fusion, no gene assigned.
- 2 H2O [cytoplasm] + 2 GTP [cytoplasm] + PAS_chr1-1_0044_OG_M1_M8_GNG_G4_GOG_G1_mature [Golgi] -> 2 H+ [cytoplasm] + 2 Phosphate [cytoplasm] + 2 GDP [cytoplasm] + PAS_chr1-1_0044_OG_M1_M8_GNG_G4_GOG_G1_mature_COPI_G1 [cytoplasm]. PAS chr1-1 0044 OG M1 M8 GNG G4 GOG G1 mature GLER COPI formation Arf1p Gea2p Rer1p Erd2p Cop1p Sec26p Sec27p Sec21p Ret2p Sec28p Ret3p, no gene assigned.
- PAS_chr1-1_0044_OG_M1_M8_GNG_G4_GOG_G1_mature_COPI_G1 [cytoplasm] -> PAS_chr1-1_0044_mature [endoplasmic reticulum]. PAS chr1-1 0044 OG M1 M8 GNG G4 GOG G1 mature GLER COPI uncoating and fission Rer1p Ret2p Cop1p Sec27p Sec21p Bet1p, no gene assigned.
- PAS_chr1-1_0044_mature [endoplasmic reticulum] -> PAS_chr1-1_0044_folding [endoplasmic reticulum membrane]. PAS_chr1-1_0044_OG_M1_M8_GNG_G4_GOG_G1_mature_GLER3_final demand, no gene assigned.
- PAS_chr1-1_0044_folding [endoplasmic reticulum membrane] -> ACGPID_no_1_fwd_complex [cytoplasm]. ACGPID_no_1_fwd_complex_formation, no gene assigned.
- PAS_chr1-1_0047_peptide [cytoplasm] -> PAS_chr1-1_0047_peptide [mitochondrion]. Importing PAS_chr1-1_0047 into m, no gene assigned.
- PAS_chr1-1_0047_subunit [mitochondrion] -> PAS_chr1-1_0047_subunit [cytoplasm]. export PAS_chr1-1_0047 subunit from m, no gene assigned.
- PAS_chr1-1_0047_subunit [mitochondrion] -> PAS_chr1-1_0047_subunit [cytoplasm]. export PAS_chr1-1_0047 subunit from m, no gene assigned.
- PAS_chr1-1_0050_peptide [cytoplasm] -> PAS_chr1-1_0050_peptide [mitochondrion]. Importing PAS_chr1-1_0050 into m, no gene assigned.
- PAS_chr1-1_0050_subunit [mitochondrion] -> PAS_chr1-1_0050_subunit [cytoplasm]. export PAS_chr1-1_0050 subunit from m, no gene assigned.
- PAS_chr1-1_0050_subunit [mitochondrion] -> PAS_chr1-1_0050_subunit [cytoplasm]. export PAS_chr1-1_0050 subunit from m, no gene assigned.
- 17 H2O [cytoplasm] + 17 ATP [cytoplasm] + PAS_chr1-1_0063_translocate_3 [cytoplasm] -> 17 H+ [cytoplasm] + 17 Phosphate [cytoplasm] + 17 ADP [cytoplasm] + PAS_chr1-1_0063 [endoplasmic reticulum]. PAS_chr1-1_0063_Post_translation_PSTA_sec_BIP_NEFS_complex, no gene assigned.
- H2O [cytoplasm] + PAS_chr1-1_0063_translocate_3 [cytoplasm] -> PAS_chr1-1_0063 [endoplasmic reticulum] + PAS_chr1-1_0063_sp [endoplasmic reticulum]. PAS_chr1-1_0063_Signal peptidase, no gene assigned.
- PAS_chr1-1_0063_sp [endoplasmic reticulum] -> PAS_chr1-1_0063_sp [cytoplasm]. PAS_chr1-1_0063_export sp to cytosol, no gene assigned.
- 8 Ubiquitin_for_Transfer [cytoplasm] + PAS_chr1-1_0063_misf_G5 [endoplasmic reticulum] -> 8 Ubiquitin [cytoplasm] + PAS_chr1-1_0063_misf_G6 [cytoplasm]. PAS_chr1-1_0063_ERADM_sec_Sbh1p_Sss1p_Ssh1p_Cdc48p_Ubx2p_Ufd1p_Npl4p_complex, no gene assigned.
- PAS_chr1-1_0063_COP_coated [endoplasmic reticulum] -> PAS_chr1-1_0063_COP_coated [cytoplasm]. PAS_chr1-1_0063_COPII_common_ERGLA_Sec12p_Sar1p_Sec23p_Sec24p_Erv29p COPII formation, no gene assigned.
- H2O [cytoplasm] + GTP [cytoplasm] + PAS_chr1-1_0063_COP_coated [cytoplasm] -> H+ [cytoplasm] + Phosphate [cytoplasm] + GDP [cytoplasm] + PAS_chr1-1_0063 [Golgi]. PAS_chr1-1_0063_COPII_common_ERGLA_Ypt1p_Uso1p_bug1p_Bet3p_Bet5p_Trs20p_Trs23p_Trs31p_Trs33p COPII fusion, no gene assigned.
- 2 H2O [cytoplasm] + 2 GTP [cytoplasm] + PAS_chr1-1_0063_mature [Golgi] -> 2 H+ [cytoplasm] + 2 Phosphate [cytoplasm] + 2 GDP [cytoplasm] + PAS_chr1-1_0063_mature_COPI_G1 [cytoplasm]. PAS chr1-1 0063 mature GLER COPI formation Arf1p Gea2p Rer1p Erd2p Cop1p Sec26p Sec27p Sec21p Ret2p Sec28p Ret3p, no gene assigned.
- PAS_chr1-1_0063_mature_COPI_G1 [cytoplasm] -> PAS_chr1-1_0063_mature [endoplasmic reticulum]. PAS chr1-1 0063 mature GLER COPI uncoating and fission Rer1p Ret2p Cop1p Sec27p Sec21p Bet1p, no gene assigned.
- PAS_chr1-1_0063_mature [endoplasmic reticulum] -> PAS_chr1-1_0063_folding [endoplasmic reticulum membrane]. PAS_chr1-1_0063_mature_GLER3_final demand, no gene assigned.
- PAS_chr1-1_0063_folding [endoplasmic reticulum membrane] -> NTP10_no_1_fwd_complex [cytoplasm]. NTP10_no_1_fwd_complex_formation, no gene assigned.
- PAS_chr1-1_0063_folding [endoplasmic reticulum membrane] -> NTP5_no_1_fwd_complex [cytoplasm]. NTP5_no_1_fwd_complex_formation, no gene assigned.
- PAS_chr1-1_0063_folding [endoplasmic reticulum membrane] -> NTP7_no_1_fwd_complex [cytoplasm]. NTP7_no_1_fwd_complex_formation, no gene assigned.
- PAS_chr1-1_0063_folding [endoplasmic reticulum membrane] -> NTP9_no_1_fwd_complex [cytoplasm]. NTP9_no_1_fwd_complex_formation, no gene assigned.
- PAS_chr1-1_0063_folding [endoplasmic reticulum membrane] -> NDP11_no_1_fwd_complex [cytoplasm]. NDP11_no_1_fwd_complex_formation, no gene assigned.
- PAS_chr1-1_0063_folding [endoplasmic reticulum membrane] -> NDP10_no_1_fwd_complex [cytoplasm]. NDP10_no_1_fwd_complex_formation, no gene assigned.
- PAS_chr1-1_0063_folding [endoplasmic reticulum membrane] -> NDP12_no_1_fwd_complex [cytoplasm]. NDP12_no_1_fwd_complex_formation, no gene assigned.
- PAS_chr1-1_0063_folding [endoplasmic reticulum membrane] -> NTP4_no_1_fwd_complex [cytoplasm]. NTP4_no_1_fwd_complex_formation, no gene assigned.
- PAS_chr1-1_0063_folding [endoplasmic reticulum membrane] -> ATPH1_no_1_fwd_complex [cytoplasm]. ATPH1_no_1_fwd_complex_formation, no gene assigned.
- PAS_chr1-1_0063_folding [endoplasmic reticulum membrane] -> NDP1_no_1_fwd_complex [cytoplasm]. NDP1_no_1_fwd_complex_formation, no gene assigned.